Fatty acid activation (cytosolic) in Homo sapiens (part 5 of 6)
Subsystem of ecModel_batch (SysBioChalmers/EnzymeConstrained_humanModels), a genome-scale metabolic model of Homo sapiens. It holds 1286 reactions and 17 genes.

878. (reversible) (No9)
   0.0095785 prot_A0A087WXM9 [extracellular] + pmet_HMR_0357_REV [cytosol] => (8Z,11Z,14Z,17Z)-eicosatetraenoyl-CoA [cytosol] + AMP [cytosol] + PPi [cytosol]
   Genes: MEIKIN

879. (No2)
   0.00023148 prot_Q96GR2 [extracellular] + pmet_HMR_0357 [cytosol] => ATP [cytosol] + CoA [cytosol] + omega-3-arachidonic acid [cytosol]
   Genes: ACSBG1

880. (No3)
   0.00023148 prot_O95573 [extracellular] + pmet_HMR_0357 [cytosol] => ATP [cytosol] + CoA [cytosol] + omega-3-arachidonic acid [cytosol]
   Genes: ACSL3

881. (No4)
   0.00023148 prot_Q5FVE4 [extracellular] + pmet_HMR_0357 [cytosol] => ATP [cytosol] + CoA [cytosol] + omega-3-arachidonic acid [cytosol]
   Genes: ACSBG2

882. (No5)
   0.00023148 prot_O14975 [extracellular] + pmet_HMR_0357 [cytosol] => ATP [cytosol] + CoA [cytosol] + omega-3-arachidonic acid [cytosol]
   Genes: SLC27A2

883. (No6)
   0.00023148 prot_P33121 [extracellular] + pmet_HMR_0357 [cytosol] => ATP [cytosol] + CoA [cytosol] + omega-3-arachidonic acid [cytosol]
   Genes: ACSL1

884. (No7)
   0.00023148 prot_Q9UKU0 [extracellular] + pmet_HMR_0357 [cytosol] => ATP [cytosol] + CoA [cytosol] + omega-3-arachidonic acid [cytosol]
   Genes: ACSL6

885. (No8)
   0.00023148 prot_Q9ULC5 [extracellular] + pmet_HMR_0357 [cytosol] => ATP [cytosol] + CoA [cytosol] + omega-3-arachidonic acid [cytosol]
   Genes: ACSL5

886. (No9)
   0.00023148 prot_A0A087WXM9 [extracellular] + pmet_HMR_0357 [cytosol] => ATP [cytosol] + CoA [cytosol] + omega-3-arachidonic acid [cytosol]
   Genes: MEIKIN

887. (arm)
   (5Z,8Z,11Z,14Z,17Z)-eicosapentaenoyl-CoA + AMP + PPi => pmet_HMR_0361  (cytosol)
   Genes: ACSL4 or ACSBG1 or ACSL3 or ACSBG2 or SLC27A2 or ACSL1 or ACSL6 or ACSL5 or MEIKIN

888. (No1)
   0.00023148 prot_O60488 [extracellular] + pmet_HMR_0361 [cytosol] => ATP [cytosol] + CoA [cytosol] + EPA [cytosol]
   Genes: ACSL4

889. (reversible) (arm)
   ATP + CoA + EPA => pmet_HMR_0361_REV  (cytosol)
   Genes: ACSL4 or ACSBG1 or ACSL3 or ACSBG2 or SLC27A2 or ACSL1 or ACSL6 or ACSL5 or MEIKIN

890. (reversible) (No1)
   0.0095785 prot_O60488 [extracellular] + pmet_HMR_0361_REV [cytosol] => (5Z,8Z,11Z,14Z,17Z)-eicosapentaenoyl-CoA [cytosol] + AMP [cytosol] + PPi [cytosol]
   Genes: ACSL4

891. (reversible) (No2)
   0.0095785 prot_Q96GR2 [extracellular] + pmet_HMR_0361_REV [cytosol] => (5Z,8Z,11Z,14Z,17Z)-eicosapentaenoyl-CoA [cytosol] + AMP [cytosol] + PPi [cytosol]
   Genes: ACSBG1

892. (reversible) (No3)
   0.0095785 prot_O95573 [extracellular] + pmet_HMR_0361_REV [cytosol] => (5Z,8Z,11Z,14Z,17Z)-eicosapentaenoyl-CoA [cytosol] + AMP [cytosol] + PPi [cytosol]
   Genes: ACSL3

893. (reversible) (No4)
   0.0095785 prot_Q5FVE4 [extracellular] + pmet_HMR_0361_REV [cytosol] => (5Z,8Z,11Z,14Z,17Z)-eicosapentaenoyl-CoA [cytosol] + AMP [cytosol] + PPi [cytosol]
   Genes: ACSBG2

894. (reversible) (No5)
   0.0095785 prot_O14975 [extracellular] + pmet_HMR_0361_REV [cytosol] => (5Z,8Z,11Z,14Z,17Z)-eicosapentaenoyl-CoA [cytosol] + AMP [cytosol] + PPi [cytosol]
   Genes: SLC27A2

895. (reversible) (No6)
   0.0095785 prot_P33121 [extracellular] + pmet_HMR_0361_REV [cytosol] => (5Z,8Z,11Z,14Z,17Z)-eicosapentaenoyl-CoA [cytosol] + AMP [cytosol] + PPi [cytosol]
   Genes: ACSL1

896. (reversible) (No7)
   0.0095785 prot_Q9UKU0 [extracellular] + pmet_HMR_0361_REV [cytosol] => (5Z,8Z,11Z,14Z,17Z)-eicosapentaenoyl-CoA [cytosol] + AMP [cytosol] + PPi [cytosol]
   Genes: ACSL6

897. (reversible) (No8)
   0.0095785 prot_Q9ULC5 [extracellular] + pmet_HMR_0361_REV [cytosol] => (5Z,8Z,11Z,14Z,17Z)-eicosapentaenoyl-CoA [cytosol] + AMP [cytosol] + PPi [cytosol]
   Genes: ACSL5

898. (reversible) (No9)
   0.0095785 prot_A0A087WXM9 [extracellular] + pmet_HMR_0361_REV [cytosol] => (5Z,8Z,11Z,14Z,17Z)-eicosapentaenoyl-CoA [cytosol] + AMP [cytosol] + PPi [cytosol]
   Genes: MEIKIN

899. (No2)
   0.00023148 prot_Q96GR2 [extracellular] + pmet_HMR_0361 [cytosol] => ATP [cytosol] + CoA [cytosol] + EPA [cytosol]
   Genes: ACSBG1

900. (No3)
   0.00023148 prot_O95573 [extracellular] + pmet_HMR_0361 [cytosol] => ATP [cytosol] + CoA [cytosol] + EPA [cytosol]
   Genes: ACSL3

901. (No4)
   0.00023148 prot_Q5FVE4 [extracellular] + pmet_HMR_0361 [cytosol] => ATP [cytosol] + CoA [cytosol] + EPA [cytosol]
   Genes: ACSBG2

902. (No5)
   0.00023148 prot_O14975 [extracellular] + pmet_HMR_0361 [cytosol] => ATP [cytosol] + CoA [cytosol] + EPA [cytosol]
   Genes: SLC27A2

903. (No6)
   0.00023148 prot_P33121 [extracellular] + pmet_HMR_0361 [cytosol] => ATP [cytosol] + CoA [cytosol] + EPA [cytosol]
   Genes: ACSL1

904. (No7)
   0.00023148 prot_Q9UKU0 [extracellular] + pmet_HMR_0361 [cytosol] => ATP [cytosol] + CoA [cytosol] + EPA [cytosol]
   Genes: ACSL6

905. (No8)
   0.00023148 prot_Q9ULC5 [extracellular] + pmet_HMR_0361 [cytosol] => ATP [cytosol] + CoA [cytosol] + EPA [cytosol]
   Genes: ACSL5

906. (No9)
   0.00023148 prot_A0A087WXM9 [extracellular] + pmet_HMR_0361 [cytosol] => ATP [cytosol] + CoA [cytosol] + EPA [cytosol]
   Genes: MEIKIN

907. (arm)
   (7Z,10Z,13Z,16Z,19Z)-docosapentaenoyl-CoA + AMP + PPi => pmet_HMR_0365  (cytosol)
   Genes: ACSL4 or ACSBG1 or ACSL3 or ACSBG2 or SLC27A2 or ACSL1 or ACSL6 or ACSL5 or MEIKIN

908. (No1)
   0.00023148 prot_O60488 [extracellular] + pmet_HMR_0365 [cytosol] => ATP [cytosol] + CoA [cytosol] + DPA [cytosol]
   Genes: ACSL4

909. (reversible) (arm)
   ATP + CoA + DPA => pmet_HMR_0365_REV  (cytosol)
   Genes: ACSL4 or ACSBG1 or ACSL3 or ACSBG2 or SLC27A2 or ACSL1 or ACSL6 or ACSL5 or MEIKIN

910. (reversible) (No1)
   0.0095785 prot_O60488 [extracellular] + pmet_HMR_0365_REV [cytosol] => (7Z,10Z,13Z,16Z,19Z)-docosapentaenoyl-CoA [cytosol] + AMP [cytosol] + PPi [cytosol]
   Genes: ACSL4

911. (reversible) (No2)
   0.0095785 prot_Q96GR2 [extracellular] + pmet_HMR_0365_REV [cytosol] => (7Z,10Z,13Z,16Z,19Z)-docosapentaenoyl-CoA [cytosol] + AMP [cytosol] + PPi [cytosol]
   Genes: ACSBG1

912. (reversible) (No3)
   0.0095785 prot_O95573 [extracellular] + pmet_HMR_0365_REV [cytosol] => (7Z,10Z,13Z,16Z,19Z)-docosapentaenoyl-CoA [cytosol] + AMP [cytosol] + PPi [cytosol]
   Genes: ACSL3

913. (reversible) (No4)
   0.0095785 prot_Q5FVE4 [extracellular] + pmet_HMR_0365_REV [cytosol] => (7Z,10Z,13Z,16Z,19Z)-docosapentaenoyl-CoA [cytosol] + AMP [cytosol] + PPi [cytosol]
   Genes: ACSBG2

914. (reversible) (No5)
   0.0095785 prot_O14975 [extracellular] + pmet_HMR_0365_REV [cytosol] => (7Z,10Z,13Z,16Z,19Z)-docosapentaenoyl-CoA [cytosol] + AMP [cytosol] + PPi [cytosol]
   Genes: SLC27A2

915. (reversible) (No6)
   0.0095785 prot_P33121 [extracellular] + pmet_HMR_0365_REV [cytosol] => (7Z,10Z,13Z,16Z,19Z)-docosapentaenoyl-CoA [cytosol] + AMP [cytosol] + PPi [cytosol]
   Genes: ACSL1

916. (reversible) (No7)
   0.0095785 prot_Q9UKU0 [extracellular] + pmet_HMR_0365_REV [cytosol] => (7Z,10Z,13Z,16Z,19Z)-docosapentaenoyl-CoA [cytosol] + AMP [cytosol] + PPi [cytosol]
   Genes: ACSL6

917. (reversible) (No8)
   0.0095785 prot_Q9ULC5 [extracellular] + pmet_HMR_0365_REV [cytosol] => (7Z,10Z,13Z,16Z,19Z)-docosapentaenoyl-CoA [cytosol] + AMP [cytosol] + PPi [cytosol]
   Genes: ACSL5

918. (reversible) (No9)
   0.0095785 prot_A0A087WXM9 [extracellular] + pmet_HMR_0365_REV [cytosol] => (7Z,10Z,13Z,16Z,19Z)-docosapentaenoyl-CoA [cytosol] + AMP [cytosol] + PPi [cytosol]
   Genes: MEIKIN

919. (No2)
   0.00023148 prot_Q96GR2 [extracellular] + pmet_HMR_0365 [cytosol] => ATP [cytosol] + CoA [cytosol] + DPA [cytosol]
   Genes: ACSBG1

920. (No3)
   0.00023148 prot_O95573 [extracellular] + pmet_HMR_0365 [cytosol] => ATP [cytosol] + CoA [cytosol] + DPA [cytosol]
   Genes: ACSL3

921. (No4)
   0.00023148 prot_Q5FVE4 [extracellular] + pmet_HMR_0365 [cytosol] => ATP [cytosol] + CoA [cytosol] + DPA [cytosol]
   Genes: ACSBG2

922. (No5)
   0.00023148 prot_O14975 [extracellular] + pmet_HMR_0365 [cytosol] => ATP [cytosol] + CoA [cytosol] + DPA [cytosol]
   Genes: SLC27A2

923. (No6)
   0.00023148 prot_P33121 [extracellular] + pmet_HMR_0365 [cytosol] => ATP [cytosol] + CoA [cytosol] + DPA [cytosol]
   Genes: ACSL1

924. (No7)
   0.00023148 prot_Q9UKU0 [extracellular] + pmet_HMR_0365 [cytosol] => ATP [cytosol] + CoA [cytosol] + DPA [cytosol]
   Genes: ACSL6

925. (No8)
   0.00023148 prot_Q9ULC5 [extracellular] + pmet_HMR_0365 [cytosol] => ATP [cytosol] + CoA [cytosol] + DPA [cytosol]
   Genes: ACSL5

926. (No9)
   0.00023148 prot_A0A087WXM9 [extracellular] + pmet_HMR_0365 [cytosol] => ATP [cytosol] + CoA [cytosol] + DPA [cytosol]
   Genes: MEIKIN

927. (arm)
   (9Z,12Z,15Z,18Z,21Z)-TPA + ATP + CoA => pmet_HMR_0369  (cytosol)
   Genes: ACSL4 or ACSBG1 or ACSL3 or ACSBG2 or SLC27A2 or ACSL1 or ACSL6 or ACSL5 or MEIKIN

928. (No1)
   0.0095785 prot_O60488 [extracellular] + pmet_HMR_0369 [cytosol] => (9Z,12Z,15Z,18Z,21Z)-tetracosapentaenoyl-CoA [cytosol] + AMP [cytosol] + PPi [cytosol]
   Genes: ACSL4

929. (reversible) (arm)
   (9Z,12Z,15Z,18Z,21Z)-tetracosapentaenoyl-CoA + AMP + PPi => pmet_HMR_0369_REV  (cytosol)
   Genes: ACSL4 or ACSBG1 or ACSL3 or ACSBG2 or SLC27A2 or ACSL1 or ACSL6 or ACSL5 or MEIKIN

930. (reversible) (No1)
   0.00023148 prot_O60488 [extracellular] + pmet_HMR_0369_REV [cytosol] => (9Z,12Z,15Z,18Z,21Z)-TPA [cytosol] + ATP [cytosol] + CoA [cytosol]
   Genes: ACSL4

931. (reversible) (No2)
   0.00023148 prot_Q96GR2 [extracellular] + pmet_HMR_0369_REV [cytosol] => (9Z,12Z,15Z,18Z,21Z)-TPA [cytosol] + ATP [cytosol] + CoA [cytosol]
   Genes: ACSBG1

932. (reversible) (No3)
   0.00023148 prot_O95573 [extracellular] + pmet_HMR_0369_REV [cytosol] => (9Z,12Z,15Z,18Z,21Z)-TPA [cytosol] + ATP [cytosol] + CoA [cytosol]
   Genes: ACSL3

933. (reversible) (No4)
   0.00023148 prot_Q5FVE4 [extracellular] + pmet_HMR_0369_REV [cytosol] => (9Z,12Z,15Z,18Z,21Z)-TPA [cytosol] + ATP [cytosol] + CoA [cytosol]
   Genes: ACSBG2

934. (reversible) (No5)
   0.00023148 prot_O14975 [extracellular] + pmet_HMR_0369_REV [cytosol] => (9Z,12Z,15Z,18Z,21Z)-TPA [cytosol] + ATP [cytosol] + CoA [cytosol]
   Genes: SLC27A2

935. (reversible) (No6)
   0.00023148 prot_P33121 [extracellular] + pmet_HMR_0369_REV [cytosol] => (9Z,12Z,15Z,18Z,21Z)-TPA [cytosol] + ATP [cytosol] + CoA [cytosol]
   Genes: ACSL1

936. (reversible) (No7)
   0.00023148 prot_Q9UKU0 [extracellular] + pmet_HMR_0369_REV [cytosol] => (9Z,12Z,15Z,18Z,21Z)-TPA [cytosol] + ATP [cytosol] + CoA [cytosol]
   Genes: ACSL6

937. (reversible) (No8)
   0.00023148 prot_Q9ULC5 [extracellular] + pmet_HMR_0369_REV [cytosol] => (9Z,12Z,15Z,18Z,21Z)-TPA [cytosol] + ATP [cytosol] + CoA [cytosol]
   Genes: ACSL5

938. (reversible) (No9)
   0.00023148 prot_A0A087WXM9 [extracellular] + pmet_HMR_0369_REV [cytosol] => (9Z,12Z,15Z,18Z,21Z)-TPA [cytosol] + ATP [cytosol] + CoA [cytosol]
   Genes: MEIKIN

939. (No2)
   0.0095785 prot_Q96GR2 [extracellular] + pmet_HMR_0369 [cytosol] => (9Z,12Z,15Z,18Z,21Z)-tetracosapentaenoyl-CoA [cytosol] + AMP [cytosol] + PPi [cytosol]
   Genes: ACSBG1

940. (No3)
   0.0095785 prot_O95573 [extracellular] + pmet_HMR_0369 [cytosol] => (9Z,12Z,15Z,18Z,21Z)-tetracosapentaenoyl-CoA [cytosol] + AMP [cytosol] + PPi [cytosol]
   Genes: ACSL3

941. (No4)
   0.0095785 prot_Q5FVE4 [extracellular] + pmet_HMR_0369 [cytosol] => (9Z,12Z,15Z,18Z,21Z)-tetracosapentaenoyl-CoA [cytosol] + AMP [cytosol] + PPi [cytosol]
   Genes: ACSBG2

942. (No5)
   0.0095785 prot_O14975 [extracellular] + pmet_HMR_0369 [cytosol] => (9Z,12Z,15Z,18Z,21Z)-tetracosapentaenoyl-CoA [cytosol] + AMP [cytosol] + PPi [cytosol]
   Genes: SLC27A2

943. (No6)
   0.0095785 prot_P33121 [extracellular] + pmet_HMR_0369 [cytosol] => (9Z,12Z,15Z,18Z,21Z)-tetracosapentaenoyl-CoA [cytosol] + AMP [cytosol] + PPi [cytosol]
   Genes: ACSL1

944. (No7)
   0.0095785 prot_Q9UKU0 [extracellular] + pmet_HMR_0369 [cytosol] => (9Z,12Z,15Z,18Z,21Z)-tetracosapentaenoyl-CoA [cytosol] + AMP [cytosol] + PPi [cytosol]
   Genes: ACSL6

945. (No8)
   0.0095785 prot_Q9ULC5 [extracellular] + pmet_HMR_0369 [cytosol] => (9Z,12Z,15Z,18Z,21Z)-tetracosapentaenoyl-CoA [cytosol] + AMP [cytosol] + PPi [cytosol]
   Genes: ACSL5

946. (No9)
   0.0095785 prot_A0A087WXM9 [extracellular] + pmet_HMR_0369 [cytosol] => (9Z,12Z,15Z,18Z,21Z)-tetracosapentaenoyl-CoA [cytosol] + AMP [cytosol] + PPi [cytosol]
   Genes: MEIKIN

947. (arm)
   (6Z,9Z,12Z,15Z,18Z,21Z)-THA + ATP + CoA => pmet_HMR_0373  (cytosol)
   Genes: ACSL4 or ACSBG1 or ACSL3 or ACSBG2 or SLC27A2 or ACSL1 or ACSL6 or ACSL5 or MEIKIN

948. (No1)
   0.0095785 prot_O60488 [extracellular] + pmet_HMR_0373 [cytosol] => (6Z,9Z,12Z,15Z,18Z,21Z)-tetracosahexaenoyl-CoA [cytosol] + AMP [cytosol] + PPi [cytosol]
   Genes: ACSL4

949. (reversible) (arm)
   (6Z,9Z,12Z,15Z,18Z,21Z)-tetracosahexaenoyl-CoA + AMP + PPi => pmet_HMR_0373_REV  (cytosol)
   Genes: ACSL4 or ACSBG1 or ACSL3 or ACSBG2 or SLC27A2 or ACSL1 or ACSL6 or ACSL5 or MEIKIN

950. (reversible) (No1)
   0.00023148 prot_O60488 [extracellular] + pmet_HMR_0373_REV [cytosol] => (6Z,9Z,12Z,15Z,18Z,21Z)-THA [cytosol] + ATP [cytosol] + CoA [cytosol]
   Genes: ACSL4

951. (reversible) (No2)
   0.00023148 prot_Q96GR2 [extracellular] + pmet_HMR_0373_REV [cytosol] => (6Z,9Z,12Z,15Z,18Z,21Z)-THA [cytosol] + ATP [cytosol] + CoA [cytosol]
   Genes: ACSBG1

952. (reversible) (No3)
   0.00023148 prot_O95573 [extracellular] + pmet_HMR_0373_REV [cytosol] => (6Z,9Z,12Z,15Z,18Z,21Z)-THA [cytosol] + ATP [cytosol] + CoA [cytosol]
   Genes: ACSL3

953. (reversible) (No4)
   0.00023148 prot_Q5FVE4 [extracellular] + pmet_HMR_0373_REV [cytosol] => (6Z,9Z,12Z,15Z,18Z,21Z)-THA [cytosol] + ATP [cytosol] + CoA [cytosol]
   Genes: ACSBG2

954. (reversible) (No5)
   0.00023148 prot_O14975 [extracellular] + pmet_HMR_0373_REV [cytosol] => (6Z,9Z,12Z,15Z,18Z,21Z)-THA [cytosol] + ATP [cytosol] + CoA [cytosol]
   Genes: SLC27A2

955. (reversible) (No6)
   0.00023148 prot_P33121 [extracellular] + pmet_HMR_0373_REV [cytosol] => (6Z,9Z,12Z,15Z,18Z,21Z)-THA [cytosol] + ATP [cytosol] + CoA [cytosol]
   Genes: ACSL1

956. (reversible) (No7)
   0.00023148 prot_Q9UKU0 [extracellular] + pmet_HMR_0373_REV [cytosol] => (6Z,9Z,12Z,15Z,18Z,21Z)-THA [cytosol] + ATP [cytosol] + CoA [cytosol]
   Genes: ACSL6

957. (reversible) (No8)
   0.00023148 prot_Q9ULC5 [extracellular] + pmet_HMR_0373_REV [cytosol] => (6Z,9Z,12Z,15Z,18Z,21Z)-THA [cytosol] + ATP [cytosol] + CoA [cytosol]
   Genes: ACSL5

958. (reversible) (No9)
   0.00023148 prot_A0A087WXM9 [extracellular] + pmet_HMR_0373_REV [cytosol] => (6Z,9Z,12Z,15Z,18Z,21Z)-THA [cytosol] + ATP [cytosol] + CoA [cytosol]
   Genes: MEIKIN

959. (No2)
   0.0095785 prot_Q96GR2 [extracellular] + pmet_HMR_0373 [cytosol] => (6Z,9Z,12Z,15Z,18Z,21Z)-tetracosahexaenoyl-CoA [cytosol] + AMP [cytosol] + PPi [cytosol]
   Genes: ACSBG1

960. (No3)
   0.0095785 prot_O95573 [extracellular] + pmet_HMR_0373 [cytosol] => (6Z,9Z,12Z,15Z,18Z,21Z)-tetracosahexaenoyl-CoA [cytosol] + AMP [cytosol] + PPi [cytosol]
   Genes: ACSL3

961. (No4)
   0.0095785 prot_Q5FVE4 [extracellular] + pmet_HMR_0373 [cytosol] => (6Z,9Z,12Z,15Z,18Z,21Z)-tetracosahexaenoyl-CoA [cytosol] + AMP [cytosol] + PPi [cytosol]
   Genes: ACSBG2

962. (No5)
   0.0095785 prot_O14975 [extracellular] + pmet_HMR_0373 [cytosol] => (6Z,9Z,12Z,15Z,18Z,21Z)-tetracosahexaenoyl-CoA [cytosol] + AMP [cytosol] + PPi [cytosol]
   Genes: SLC27A2

963. (No6)
   0.0095785 prot_P33121 [extracellular] + pmet_HMR_0373 [cytosol] => (6Z,9Z,12Z,15Z,18Z,21Z)-tetracosahexaenoyl-CoA [cytosol] + AMP [cytosol] + PPi [cytosol]
   Genes: ACSL1

964. (No7)
   0.0095785 prot_Q9UKU0 [extracellular] + pmet_HMR_0373 [cytosol] => (6Z,9Z,12Z,15Z,18Z,21Z)-tetracosahexaenoyl-CoA [cytosol] + AMP [cytosol] + PPi [cytosol]
   Genes: ACSL6

965. (No8)
   0.0095785 prot_Q9ULC5 [extracellular] + pmet_HMR_0373 [cytosol] => (6Z,9Z,12Z,15Z,18Z,21Z)-tetracosahexaenoyl-CoA [cytosol] + AMP [cytosol] + PPi [cytosol]
   Genes: ACSL5

966. (No9)
   0.0095785 prot_A0A087WXM9 [extracellular] + pmet_HMR_0373 [cytosol] => (6Z,9Z,12Z,15Z,18Z,21Z)-tetracosahexaenoyl-CoA [cytosol] + AMP [cytosol] + PPi [cytosol]
   Genes: MEIKIN

967. (arm)
   (4Z,7Z,10Z,13Z,16Z,19Z)-docosahexaenoyl-CoA + AMP + PPi => pmet_HMR_0377  (cytosol)
   Genes: ACSL4 or ACSBG1 or ACSL3 or ACSBG2 or SLC27A2 or ACSL1 or ACSL6 or ACSL5 or MEIKIN

968. (No1)
   0.00023148 prot_O60488 [extracellular] + pmet_HMR_0377 [cytosol] => ATP [cytosol] + CoA [cytosol] + DHA [cytosol]
   Genes: ACSL4

969. (reversible) (arm)
   ATP + CoA + DHA => pmet_HMR_0377_REV  (cytosol)
   Genes: ACSL4 or ACSBG1 or ACSL3 or ACSBG2 or SLC27A2 or ACSL1 or ACSL6 or ACSL5 or MEIKIN

970. (reversible) (No1)
   0.0095785 prot_O60488 [extracellular] + pmet_HMR_0377_REV [cytosol] => (4Z,7Z,10Z,13Z,16Z,19Z)-docosahexaenoyl-CoA [cytosol] + AMP [cytosol] + PPi [cytosol]
   Genes: ACSL4

971. (reversible) (No2)
   0.0095785 prot_Q96GR2 [extracellular] + pmet_HMR_0377_REV [cytosol] => (4Z,7Z,10Z,13Z,16Z,19Z)-docosahexaenoyl-CoA [cytosol] + AMP [cytosol] + PPi [cytosol]
   Genes: ACSBG1

972. (reversible) (No3)
   0.0095785 prot_O95573 [extracellular] + pmet_HMR_0377_REV [cytosol] => (4Z,7Z,10Z,13Z,16Z,19Z)-docosahexaenoyl-CoA [cytosol] + AMP [cytosol] + PPi [cytosol]
   Genes: ACSL3

973. (reversible) (No4)
   0.0095785 prot_Q5FVE4 [extracellular] + pmet_HMR_0377_REV [cytosol] => (4Z,7Z,10Z,13Z,16Z,19Z)-docosahexaenoyl-CoA [cytosol] + AMP [cytosol] + PPi [cytosol]
   Genes: ACSBG2

974. (reversible) (No5)
   0.0095785 prot_O14975 [extracellular] + pmet_HMR_0377_REV [cytosol] => (4Z,7Z,10Z,13Z,16Z,19Z)-docosahexaenoyl-CoA [cytosol] + AMP [cytosol] + PPi [cytosol]
   Genes: SLC27A2

975. (reversible) (No6)
   0.0095785 prot_P33121 [extracellular] + pmet_HMR_0377_REV [cytosol] => (4Z,7Z,10Z,13Z,16Z,19Z)-docosahexaenoyl-CoA [cytosol] + AMP [cytosol] + PPi [cytosol]
   Genes: ACSL1

976. (reversible) (No7)
   0.0095785 prot_Q9UKU0 [extracellular] + pmet_HMR_0377_REV [cytosol] => (4Z,7Z,10Z,13Z,16Z,19Z)-docosahexaenoyl-CoA [cytosol] + AMP [cytosol] + PPi [cytosol]
   Genes: ACSL6

977. (reversible) (No8)
   0.0095785 prot_Q9ULC5 [extracellular] + pmet_HMR_0377_REV [cytosol] => (4Z,7Z,10Z,13Z,16Z,19Z)-docosahexaenoyl-CoA [cytosol] + AMP [cytosol] + PPi [cytosol]
   Genes: ACSL5

978. (reversible) (No9)
   0.0095785 prot_A0A087WXM9 [extracellular] + pmet_HMR_0377_REV [cytosol] => (4Z,7Z,10Z,13Z,16Z,19Z)-docosahexaenoyl-CoA [cytosol] + AMP [cytosol] + PPi [cytosol]
   Genes: MEIKIN

979. (No2)
   0.00023148 prot_Q96GR2 [extracellular] + pmet_HMR_0377 [cytosol] => ATP [cytosol] + CoA [cytosol] + DHA [cytosol]
   Genes: ACSBG1

980. (No3)
   0.00023148 prot_O95573 [extracellular] + pmet_HMR_0377 [cytosol] => ATP [cytosol] + CoA [cytosol] + DHA [cytosol]
   Genes: ACSL3

981. (No4)
   0.00023148 prot_Q5FVE4 [extracellular] + pmet_HMR_0377 [cytosol] => ATP [cytosol] + CoA [cytosol] + DHA [cytosol]
   Genes: ACSBG2

982. (No5)
   0.00023148 prot_O14975 [extracellular] + pmet_HMR_0377 [cytosol] => ATP [cytosol] + CoA [cytosol] + DHA [cytosol]
   Genes: SLC27A2

983. (No6)
   0.00023148 prot_P33121 [extracellular] + pmet_HMR_0377 [cytosol] => ATP [cytosol] + CoA [cytosol] + DHA [cytosol]
   Genes: ACSL1

984. (No7)
   0.00023148 prot_Q9UKU0 [extracellular] + pmet_HMR_0377 [cytosol] => ATP [cytosol] + CoA [cytosol] + DHA [cytosol]
   Genes: ACSL6

985. (No8)
   0.00023148 prot_Q9ULC5 [extracellular] + pmet_HMR_0377 [cytosol] => ATP [cytosol] + CoA [cytosol] + DHA [cytosol]
   Genes: ACSL5

986. (No9)
   0.00023148 prot_A0A087WXM9 [extracellular] + pmet_HMR_0377 [cytosol] => ATP [cytosol] + CoA [cytosol] + DHA [cytosol]
   Genes: MEIKIN

987. (arm)
   (11Z,14Z,17Z)-eicosatrienoic acid + ATP + CoA => pmet_HMR_0381  (cytosol)
   Genes: ACSL4 or ACSBG1 or ACSL3 or ACSBG2 or SLC27A2 or ACSL1 or ACSL6 or ACSL5 or MEIKIN

988. (No1)
   0.0095785 prot_O60488 [extracellular] + pmet_HMR_0381 [cytosol] => (11Z,14Z,17Z)-eicosatrienoyl-CoA [cytosol] + AMP [cytosol] + PPi [cytosol]
   Genes: ACSL4

989. (reversible) (arm)
   (11Z,14Z,17Z)-eicosatrienoyl-CoA + AMP + PPi => pmet_HMR_0381_REV  (cytosol)
   Genes: ACSL4 or ACSBG1 or ACSL3 or ACSBG2 or SLC27A2 or ACSL1 or ACSL6 or ACSL5 or MEIKIN

990. (reversible) (No1)
   0.00023148 prot_O60488 [extracellular] + pmet_HMR_0381_REV [cytosol] => (11Z,14Z,17Z)-eicosatrienoic acid [cytosol] + ATP [cytosol] + CoA [cytosol]
   Genes: ACSL4

991. (reversible) (No2)
   0.00023148 prot_Q96GR2 [extracellular] + pmet_HMR_0381_REV [cytosol] => (11Z,14Z,17Z)-eicosatrienoic acid [cytosol] + ATP [cytosol] + CoA [cytosol]
   Genes: ACSBG1

992. (reversible) (No3)
   0.00023148 prot_O95573 [extracellular] + pmet_HMR_0381_REV [cytosol] => (11Z,14Z,17Z)-eicosatrienoic acid [cytosol] + ATP [cytosol] + CoA [cytosol]
   Genes: ACSL3

993. (reversible) (No4)
   0.00023148 prot_Q5FVE4 [extracellular] + pmet_HMR_0381_REV [cytosol] => (11Z,14Z,17Z)-eicosatrienoic acid [cytosol] + ATP [cytosol] + CoA [cytosol]
   Genes: ACSBG2

994. (reversible) (No5)
   0.00023148 prot_O14975 [extracellular] + pmet_HMR_0381_REV [cytosol] => (11Z,14Z,17Z)-eicosatrienoic acid [cytosol] + ATP [cytosol] + CoA [cytosol]
   Genes: SLC27A2

995. (reversible) (No6)
   0.00023148 prot_P33121 [extracellular] + pmet_HMR_0381_REV [cytosol] => (11Z,14Z,17Z)-eicosatrienoic acid [cytosol] + ATP [cytosol] + CoA [cytosol]
   Genes: ACSL1

996. (reversible) (No7)
   0.00023148 prot_Q9UKU0 [extracellular] + pmet_HMR_0381_REV [cytosol] => (11Z,14Z,17Z)-eicosatrienoic acid [cytosol] + ATP [cytosol] + CoA [cytosol]
   Genes: ACSL6

997. (reversible) (No8)
   0.00023148 prot_Q9ULC5 [extracellular] + pmet_HMR_0381_REV [cytosol] => (11Z,14Z,17Z)-eicosatrienoic acid [cytosol] + ATP [cytosol] + CoA [cytosol]
   Genes: ACSL5

998. (reversible) (No9)
   0.00023148 prot_A0A087WXM9 [extracellular] + pmet_HMR_0381_REV [cytosol] => (11Z,14Z,17Z)-eicosatrienoic acid [cytosol] + ATP [cytosol] + CoA [cytosol]
   Genes: MEIKIN

999. (No2)
   0.0095785 prot_Q96GR2 [extracellular] + pmet_HMR_0381 [cytosol] => (11Z,14Z,17Z)-eicosatrienoyl-CoA [cytosol] + AMP [cytosol] + PPi [cytosol]
   Genes: ACSBG1

1000. (No3)
   0.0095785 prot_O95573 [extracellular] + pmet_HMR_0381 [cytosol] => (11Z,14Z,17Z)-eicosatrienoyl-CoA [cytosol] + AMP [cytosol] + PPi [cytosol]
   Genes: ACSL3

1001. (No4)
   0.0095785 prot_Q5FVE4 [extracellular] + pmet_HMR_0381 [cytosol] => (11Z,14Z,17Z)-eicosatrienoyl-CoA [cytosol] + AMP [cytosol] + PPi [cytosol]
   Genes: ACSBG2

1002. (No5)
   0.0095785 prot_O14975 [extracellular] + pmet_HMR_0381 [cytosol] => (11Z,14Z,17Z)-eicosatrienoyl-CoA [cytosol] + AMP [cytosol] + PPi [cytosol]
   Genes: SLC27A2

1003. (No6)
   0.0095785 prot_P33121 [extracellular] + pmet_HMR_0381 [cytosol] => (11Z,14Z,17Z)-eicosatrienoyl-CoA [cytosol] + AMP [cytosol] + PPi [cytosol]
   Genes: ACSL1

1004. (No7)
   0.0095785 prot_Q9UKU0 [extracellular] + pmet_HMR_0381 [cytosol] => (11Z,14Z,17Z)-eicosatrienoyl-CoA [cytosol] + AMP [cytosol] + PPi [cytosol]
   Genes: ACSL6

1005. (No8)
   0.0095785 prot_Q9ULC5 [extracellular] + pmet_HMR_0381 [cytosol] => (11Z,14Z,17Z)-eicosatrienoyl-CoA [cytosol] + AMP [cytosol] + PPi [cytosol]
   Genes: ACSL5

1006. (No9)
   0.0095785 prot_A0A087WXM9 [extracellular] + pmet_HMR_0381 [cytosol] => (11Z,14Z,17Z)-eicosatrienoyl-CoA [cytosol] + AMP [cytosol] + PPi [cytosol]
   Genes: MEIKIN

1007. (arm)
   13,16,19-docosatrienoic acid + ATP + CoA => pmet_HMR_0385  (cytosol)
   Genes: ACSL4 or ACSBG1 or ACSL3 or ACSBG2 or SLC27A2 or ACSL1 or ACSL6 or ACSL5 or MEIKIN

1008. (No1)
   0.0095785 prot_O60488 [extracellular] + pmet_HMR_0385 [cytosol] => 13,16,19-docosatrienoyl-CoA [cytosol] + AMP [cytosol] + PPi [cytosol]
   Genes: ACSL4

1009. (reversible) (arm)
   13,16,19-docosatrienoyl-CoA + AMP + PPi => pmet_HMR_0385_REV  (cytosol)
   Genes: ACSL4 or ACSBG1 or ACSL3 or ACSBG2 or SLC27A2 or ACSL1 or ACSL6 or ACSL5 or MEIKIN

1010. (reversible) (No1)
   0.00023148 prot_O60488 [extracellular] + pmet_HMR_0385_REV [cytosol] => 13,16,19-docosatrienoic acid [cytosol] + ATP [cytosol] + CoA [cytosol]
   Genes: ACSL4

1011. (reversible) (No2)
   0.00023148 prot_Q96GR2 [extracellular] + pmet_HMR_0385_REV [cytosol] => 13,16,19-docosatrienoic acid [cytosol] + ATP [cytosol] + CoA [cytosol]
   Genes: ACSBG1

1012. (reversible) (No3)
   0.00023148 prot_O95573 [extracellular] + pmet_HMR_0385_REV [cytosol] => 13,16,19-docosatrienoic acid [cytosol] + ATP [cytosol] + CoA [cytosol]
   Genes: ACSL3

1013. (reversible) (No4)
   0.00023148 prot_Q5FVE4 [extracellular] + pmet_HMR_0385_REV [cytosol] => 13,16,19-docosatrienoic acid [cytosol] + ATP [cytosol] + CoA [cytosol]
   Genes: ACSBG2

1014. (reversible) (No5)
   0.00023148 prot_O14975 [extracellular] + pmet_HMR_0385_REV [cytosol] => 13,16,19-docosatrienoic acid [cytosol] + ATP [cytosol] + CoA [cytosol]
   Genes: SLC27A2

1015. (reversible) (No6)
   0.00023148 prot_P33121 [extracellular] + pmet_HMR_0385_REV [cytosol] => 13,16,19-docosatrienoic acid [cytosol] + ATP [cytosol] + CoA [cytosol]
   Genes: ACSL1

1016. (reversible) (No7)
   0.00023148 prot_Q9UKU0 [extracellular] + pmet_HMR_0385_REV [cytosol] => 13,16,19-docosatrienoic acid [cytosol] + ATP [cytosol] + CoA [cytosol]
   Genes: ACSL6

1017. (reversible) (No8)
   0.00023148 prot_Q9ULC5 [extracellular] + pmet_HMR_0385_REV [cytosol] => 13,16,19-docosatrienoic acid [cytosol] + ATP [cytosol] + CoA [cytosol]
   Genes: ACSL5

1018. (reversible) (No9)
   0.00023148 prot_A0A087WXM9 [extracellular] + pmet_HMR_0385_REV [cytosol] => 13,16,19-docosatrienoic acid [cytosol] + ATP [cytosol] + CoA [cytosol]
   Genes: MEIKIN

1019. (No2)
   0.0095785 prot_Q96GR2 [extracellular] + pmet_HMR_0385 [cytosol] => 13,16,19-docosatrienoyl-CoA [cytosol] + AMP [cytosol] + PPi [cytosol]
   Genes: ACSBG1

1020. (No3)
   0.0095785 prot_O95573 [extracellular] + pmet_HMR_0385 [cytosol] => 13,16,19-docosatrienoyl-CoA [cytosol] + AMP [cytosol] + PPi [cytosol]
   Genes: ACSL3

1021. (No4)
   0.0095785 prot_Q5FVE4 [extracellular] + pmet_HMR_0385 [cytosol] => 13,16,19-docosatrienoyl-CoA [cytosol] + AMP [cytosol] + PPi [cytosol]
   Genes: ACSBG2

1022. (No5)
   0.0095785 prot_O14975 [extracellular] + pmet_HMR_0385 [cytosol] => 13,16,19-docosatrienoyl-CoA [cytosol] + AMP [cytosol] + PPi [cytosol]
   Genes: SLC27A2

1023. (No6)
   0.0095785 prot_P33121 [extracellular] + pmet_HMR_0385 [cytosol] => 13,16,19-docosatrienoyl-CoA [cytosol] + AMP [cytosol] + PPi [cytosol]
   Genes: ACSL1

1024. (No7)
   0.0095785 prot_Q9UKU0 [extracellular] + pmet_HMR_0385 [cytosol] => 13,16,19-docosatrienoyl-CoA [cytosol] + AMP [cytosol] + PPi [cytosol]
   Genes: ACSL6

1025. (No8)
   0.0095785 prot_Q9ULC5 [extracellular] + pmet_HMR_0385 [cytosol] => 13,16,19-docosatrienoyl-CoA [cytosol] + AMP [cytosol] + PPi [cytosol]
   Genes: ACSL5

1026. (No9)
   0.0095785 prot_A0A087WXM9 [extracellular] + pmet_HMR_0385 [cytosol] => 13,16,19-docosatrienoyl-CoA [cytosol] + AMP [cytosol] + PPi [cytosol]
   Genes: MEIKIN

1027. (arm)
   10,13,16,19-docosatetraenoic acid + ATP + CoA => pmet_HMR_0389  (cytosol)
   Genes: ACSL4 or ACSBG1 or ACSL3 or ACSBG2 or SLC27A2 or ACSL1 or ACSL6 or ACSL5 or MEIKIN

1028. (No1)
   0.0095785 prot_O60488 [extracellular] + pmet_HMR_0389 [cytosol] => 10,13,16,19-docosatetraenoyl-CoA [cytosol] + AMP [cytosol] + PPi [cytosol]
   Genes: ACSL4

1029. (reversible) (arm)
   10,13,16,19-docosatetraenoyl-CoA + AMP + PPi => pmet_HMR_0389_REV  (cytosol)
   Genes: ACSL4 or ACSBG1 or ACSL3 or ACSBG2 or SLC27A2 or ACSL1 or ACSL6 or ACSL5 or MEIKIN

1030. (reversible) (No1)
   0.00023148 prot_O60488 [extracellular] + pmet_HMR_0389_REV [cytosol] => 10,13,16,19-docosatetraenoic acid [cytosol] + ATP [cytosol] + CoA [cytosol]
   Genes: ACSL4

1031. (reversible) (No2)
   0.00023148 prot_Q96GR2 [extracellular] + pmet_HMR_0389_REV [cytosol] => 10,13,16,19-docosatetraenoic acid [cytosol] + ATP [cytosol] + CoA [cytosol]
   Genes: ACSBG1

1032. (reversible) (No3)
   0.00023148 prot_O95573 [extracellular] + pmet_HMR_0389_REV [cytosol] => 10,13,16,19-docosatetraenoic acid [cytosol] + ATP [cytosol] + CoA [cytosol]
   Genes: ACSL3

1033. (reversible) (No4)
   0.00023148 prot_Q5FVE4 [extracellular] + pmet_HMR_0389_REV [cytosol] => 10,13,16,19-docosatetraenoic acid [cytosol] + ATP [cytosol] + CoA [cytosol]
   Genes: ACSBG2

1034. (reversible) (No5)
   0.00023148 prot_O14975 [extracellular] + pmet_HMR_0389_REV [cytosol] => 10,13,16,19-docosatetraenoic acid [cytosol] + ATP [cytosol] + CoA [cytosol]
   Genes: SLC27A2

1035. (reversible) (No6)
   0.00023148 prot_P33121 [extracellular] + pmet_HMR_0389_REV [cytosol] => 10,13,16,19-docosatetraenoic acid [cytosol] + ATP [cytosol] + CoA [cytosol]
   Genes: ACSL1

1036. (reversible) (No7)
   0.00023148 prot_Q9UKU0 [extracellular] + pmet_HMR_0389_REV [cytosol] => 10,13,16,19-docosatetraenoic acid [cytosol] + ATP [cytosol] + CoA [cytosol]
   Genes: ACSL6

1037. (reversible) (No8)
   0.00023148 prot_Q9ULC5 [extracellular] + pmet_HMR_0389_REV [cytosol] => 10,13,16,19-docosatetraenoic acid [cytosol] + ATP [cytosol] + CoA [cytosol]
   Genes: ACSL5

1038. (reversible) (No9)
   0.00023148 prot_A0A087WXM9 [extracellular] + pmet_HMR_0389_REV [cytosol] => 10,13,16,19-docosatetraenoic acid [cytosol] + ATP [cytosol] + CoA [cytosol]
   Genes: MEIKIN

1039. (No2)
   0.0095785 prot_Q96GR2 [extracellular] + pmet_HMR_0389 [cytosol] => 10,13,16,19-docosatetraenoyl-CoA [cytosol] + AMP [cytosol] + PPi [cytosol]
   Genes: ACSBG1

1040. (No3)
   0.0095785 prot_O95573 [extracellular] + pmet_HMR_0389 [cytosol] => 10,13,16,19-docosatetraenoyl-CoA [cytosol] + AMP [cytosol] + PPi [cytosol]
   Genes: ACSL3

1041. (No4)
   0.0095785 prot_Q5FVE4 [extracellular] + pmet_HMR_0389 [cytosol] => 10,13,16,19-docosatetraenoyl-CoA [cytosol] + AMP [cytosol] + PPi [cytosol]
   Genes: ACSBG2

1042. (No5)
   0.0095785 prot_O14975 [extracellular] + pmet_HMR_0389 [cytosol] => 10,13,16,19-docosatetraenoyl-CoA [cytosol] + AMP [cytosol] + PPi [cytosol]
   Genes: SLC27A2

1043. (No6)
   0.0095785 prot_P33121 [extracellular] + pmet_HMR_0389 [cytosol] => 10,13,16,19-docosatetraenoyl-CoA [cytosol] + AMP [cytosol] + PPi [cytosol]
   Genes: ACSL1

1044. (No7)
   0.0095785 prot_Q9UKU0 [extracellular] + pmet_HMR_0389 [cytosol] => 10,13,16,19-docosatetraenoyl-CoA [cytosol] + AMP [cytosol] + PPi [cytosol]
   Genes: ACSL6

1045. (No8)
   0.0095785 prot_Q9ULC5 [extracellular] + pmet_HMR_0389 [cytosol] => 10,13,16,19-docosatetraenoyl-CoA [cytosol] + AMP [cytosol] + PPi [cytosol]
   Genes: ACSL5

1046. (No9)
   0.0095785 prot_A0A087WXM9 [extracellular] + pmet_HMR_0389 [cytosol] => 10,13,16,19-docosatetraenoyl-CoA [cytosol] + AMP [cytosol] + PPi [cytosol]
   Genes: MEIKIN

1047. (arm)
   12,15,18,21-tetracosatetraenoic acid + ATP + CoA => pmet_HMR_0393  (cytosol)
   Genes: ACSL4 or ACSBG1 or ACSL3 or ACSBG2 or SLC27A2 or ACSL1 or ACSL6 or ACSL5 or MEIKIN

1048. (No1)
   0.0095785 prot_O60488 [extracellular] + pmet_HMR_0393 [cytosol] => 12,15,18,21-tetracosatetraenoyl-CoA [cytosol] + AMP [cytosol] + PPi [cytosol]
   Genes: ACSL4

1049. (reversible) (arm)
   12,15,18,21-tetracosatetraenoyl-CoA + AMP + PPi => pmet_HMR_0393_REV  (cytosol)
   Genes: ACSL4 or ACSBG1 or ACSL3 or ACSBG2 or SLC27A2 or ACSL1 or ACSL6 or ACSL5 or MEIKIN

1050. (reversible) (No1)
   0.00023148 prot_O60488 [extracellular] + pmet_HMR_0393_REV [cytosol] => 12,15,18,21-tetracosatetraenoic acid [cytosol] + ATP [cytosol] + CoA [cytosol]
   Genes: ACSL4

1051. (reversible) (No2)
   0.00023148 prot_Q96GR2 [extracellular] + pmet_HMR_0393_REV [cytosol] => 12,15,18,21-tetracosatetraenoic acid [cytosol] + ATP [cytosol] + CoA [cytosol]
   Genes: ACSBG1

1052. (reversible) (No3)
   0.00023148 prot_O95573 [extracellular] + pmet_HMR_0393_REV [cytosol] => 12,15,18,21-tetracosatetraenoic acid [cytosol] + ATP [cytosol] + CoA [cytosol]
   Genes: ACSL3

1053. (reversible) (No4)
   0.00023148 prot_Q5FVE4 [extracellular] + pmet_HMR_0393_REV [cytosol] => 12,15,18,21-tetracosatetraenoic acid [cytosol] + ATP [cytosol] + CoA [cytosol]
   Genes: ACSBG2

1054. (reversible) (No5)
   0.00023148 prot_O14975 [extracellular] + pmet_HMR_0393_REV [cytosol] => 12,15,18,21-tetracosatetraenoic acid [cytosol] + ATP [cytosol] + CoA [cytosol]
   Genes: SLC27A2

1055. (reversible) (No6)
   0.00023148 prot_P33121 [extracellular] + pmet_HMR_0393_REV [cytosol] => 12,15,18,21-tetracosatetraenoic acid [cytosol] + ATP [cytosol] + CoA [cytosol]
   Genes: ACSL1

1056. (reversible) (No7)
   0.00023148 prot_Q9UKU0 [extracellular] + pmet_HMR_0393_REV [cytosol] => 12,15,18,21-tetracosatetraenoic acid [cytosol] + ATP [cytosol] + CoA [cytosol]
   Genes: ACSL6

1057. (reversible) (No8)
   0.00023148 prot_Q9ULC5 [extracellular] + pmet_HMR_0393_REV [cytosol] => 12,15,18,21-tetracosatetraenoic acid [cytosol] + ATP [cytosol] + CoA [cytosol]
   Genes: ACSL5

1058. (reversible) (No9)
   0.00023148 prot_A0A087WXM9 [extracellular] + pmet_HMR_0393_REV [cytosol] => 12,15,18,21-tetracosatetraenoic acid [cytosol] + ATP [cytosol] + CoA [cytosol]
   Genes: MEIKIN

1059. (No2)
   0.0095785 prot_Q96GR2 [extracellular] + pmet_HMR_0393 [cytosol] => 12,15,18,21-tetracosatetraenoyl-CoA [cytosol] + AMP [cytosol] + PPi [cytosol]
   Genes: ACSBG1

1060. (No3)
   0.0095785 prot_O95573 [extracellular] + pmet_HMR_0393 [cytosol] => 12,15,18,21-tetracosatetraenoyl-CoA [cytosol] + AMP [cytosol] + PPi [cytosol]
   Genes: ACSL3

1061. (No4)
   0.0095785 prot_Q5FVE4 [extracellular] + pmet_HMR_0393 [cytosol] => 12,15,18,21-tetracosatetraenoyl-CoA [cytosol] + AMP [cytosol] + PPi [cytosol]
   Genes: ACSBG2

1062. (No5)
   0.0095785 prot_O14975 [extracellular] + pmet_HMR_0393 [cytosol] => 12,15,18,21-tetracosatetraenoyl-CoA [cytosol] + AMP [cytosol] + PPi [cytosol]
   Genes: SLC27A2

1063. (No6)
   0.0095785 prot_P33121 [extracellular] + pmet_HMR_0393 [cytosol] => 12,15,18,21-tetracosatetraenoyl-CoA [cytosol] + AMP [cytosol] + PPi [cytosol]
   Genes: ACSL1

1064. (No7)
   0.0095785 prot_Q9UKU0 [extracellular] + pmet_HMR_0393 [cytosol] => 12,15,18,21-tetracosatetraenoyl-CoA [cytosol] + AMP [cytosol] + PPi [cytosol]
   Genes: ACSL6

1065. (No8)
   0.0095785 prot_Q9ULC5 [extracellular] + pmet_HMR_0393 [cytosol] => 12,15,18,21-tetracosatetraenoyl-CoA [cytosol] + AMP [cytosol] + PPi [cytosol]
   Genes: ACSL5

1066. (No9)
   0.0095785 prot_A0A087WXM9 [extracellular] + pmet_HMR_0393 [cytosol] => 12,15,18,21-tetracosatetraenoyl-CoA [cytosol] + AMP [cytosol] + PPi [cytosol]
   Genes: MEIKIN

1067. (arm)
   AMP + linoleoyl-CoA + PPi => pmet_HMR_0397  (cytosol)
   Genes: ACSL4 or ACSBG1 or ACSL3 or ACSBG2 or SLC27A2 or ACSL1 or ACSL6 or ACSL5 or MEIKIN

1068. (No1)
   0.00023148 prot_O60488 [extracellular] + pmet_HMR_0397 [cytosol] => ATP [cytosol] + CoA [cytosol] + linoleate [cytosol]
   Genes: ACSL4

1069. (reversible) (arm)
   ATP + CoA + linoleate => pmet_HMR_0397_REV  (cytosol)
   Genes: ACSL4 or ACSBG1 or ACSL3 or ACSBG2 or SLC27A2 or ACSL1 or ACSL6 or ACSL5 or MEIKIN

1070. (reversible) (No1)
   0.0095785 prot_O60488 [extracellular] + pmet_HMR_0397_REV [cytosol] => AMP [cytosol] + linoleoyl-CoA [cytosol] + PPi [cytosol]
   Genes: ACSL4

1071. (reversible) (No2)
   0.0095785 prot_Q96GR2 [extracellular] + pmet_HMR_0397_REV [cytosol] => AMP [cytosol] + linoleoyl-CoA [cytosol] + PPi [cytosol]
   Genes: ACSBG1

1072. (reversible) (No3)
   0.0095785 prot_O95573 [extracellular] + pmet_HMR_0397_REV [cytosol] => AMP [cytosol] + linoleoyl-CoA [cytosol] + PPi [cytosol]
   Genes: ACSL3

1073. (reversible) (No4)
   0.0095785 prot_Q5FVE4 [extracellular] + pmet_HMR_0397_REV [cytosol] => AMP [cytosol] + linoleoyl-CoA [cytosol] + PPi [cytosol]
   Genes: ACSBG2

1074. (reversible) (No5)
   0.0095785 prot_O14975 [extracellular] + pmet_HMR_0397_REV [cytosol] => AMP [cytosol] + linoleoyl-CoA [cytosol] + PPi [cytosol]
   Genes: SLC27A2

1075. (reversible) (No6)
   0.0095785 prot_P33121 [extracellular] + pmet_HMR_0397_REV [cytosol] => AMP [cytosol] + linoleoyl-CoA [cytosol] + PPi [cytosol]
   Genes: ACSL1

1076. (reversible) (No7)
   0.0095785 prot_Q9UKU0 [extracellular] + pmet_HMR_0397_REV [cytosol] => AMP [cytosol] + linoleoyl-CoA [cytosol] + PPi [cytosol]
   Genes: ACSL6

1077. (reversible) (No8)
   0.0095785 prot_Q9ULC5 [extracellular] + pmet_HMR_0397_REV [cytosol] => AMP [cytosol] + linoleoyl-CoA [cytosol] + PPi [cytosol]
   Genes: ACSL5

1078. (reversible) (No9)
   0.0095785 prot_A0A087WXM9 [extracellular] + pmet_HMR_0397_REV [cytosol] => AMP [cytosol] + linoleoyl-CoA [cytosol] + PPi [cytosol]
   Genes: MEIKIN

1079. (No2)
   0.00023148 prot_Q96GR2 [extracellular] + pmet_HMR_0397 [cytosol] => ATP [cytosol] + CoA [cytosol] + linoleate [cytosol]
   Genes: ACSBG1

1080. (No3)
   0.00023148 prot_O95573 [extracellular] + pmet_HMR_0397 [cytosol] => ATP [cytosol] + CoA [cytosol] + linoleate [cytosol]
   Genes: ACSL3

1081. (No4)
   0.00023148 prot_Q5FVE4 [extracellular] + pmet_HMR_0397 [cytosol] => ATP [cytosol] + CoA [cytosol] + linoleate [cytosol]
   Genes: ACSBG2

1082. (No5)
   0.00023148 prot_O14975 [extracellular] + pmet_HMR_0397 [cytosol] => ATP [cytosol] + CoA [cytosol] + linoleate [cytosol]
   Genes: SLC27A2